One subsystem of 979627.3 (emmamglass/ProbioticsAndWomensHealth), a genome-scale metabolic model of Lachnoanaerobaculum orale: 5 reactions and 12 genes.
The model file names no subsystems; reactions are grouped by the subsystem or pathway that their identifiers have in BiGG, VMH, KEGG or MetaCyc, so a group may be only a fragment of its pathway.
The model names genes by KEGG entries, such as lua:D4A81_00430. These are probably homologs, not this organism's own genes.

- Carbamate + ATP <=> ADP + Carbamoylphosphate in the cytosol. ATP:carbamate phosphotransferase (EC 2.7.2.2), encoded by lua:D4A81_00430 or csh:Closa_1282 or haxi:HAALTHF_04080n or lua:D4A81_01445 or lua:D4A81_11215.
- Ethylnitronate + O2 + FMNH2 + H+ <=> FMN + Nitrite + H2O + Acetaldehyde in the cytosol. ethylnitronate:oxygen 2-oxidoreductase (nitrite-forming) (EC 1.13.12.16), encoded by lua:D4A81_11630 or abut:Ami103574_14870 or hals:D7D81_04600.
- 2 H2O + NH3 + 6 Oxidizedferredoxin <=> 7 H+ + Nitrite + 6 Reducedferredoxin in the cytosol. Ammonia:ferredoxin oxidoreductase (EC 1.7.7.1), no gene assigned.
- N2 + 8 Reducedferredoxin + 16 H2O + 16 ATP <=> 2 NH3 + 8 Oxidizedferredoxin + H2 + 16 ADP + 16 Phosphate + 6 H+ in the cytosol. reduced ferredoxin:dinitrogen oxidoreductase (ATP-hydrolysing) (EC 1.18.6.1), encoded by geo:Geob_2455 or mig:Metig_1207.
- Hydroxylamine + NADH + 2 H+ => H2O + NAD + NH3 in the cytosol. Hydroxylamine Reductase (Nadh) (EC 1.7.1.10, 1.7.99.1), encoded by cle:Clole_1194 or lua:D4A81_03675.

Subsystem: Nitrogen metabolism